SRR9206360.asm1 (Gibbons-Lab/2021_microbiome_course_data): Glyoxylate Metabolism
Organism: an organism or community that the file does not name
5 reactions and 3 genes.
The model file names no subsystems; reactions are grouped by the subsystem or pathway that their identifiers have in BiGG, VMH, KEGG or MetaCyc, so a group may be only a fragment of its pathway.

1. Dehydroglycine Hydratase
   Dehydroglycine + H2O + H+ => Glyoxylate + Ammonium  (cytosol)
   Genes: none (spontaneous)

2. Glyoxalate carboligase, EC 4.1.1.47
   2 Glyoxylate + H+ => 2-Hydroxy-3-oxopropanoate + CO2  (cytosol)
   Genes: k141_101_61

3. Glycolate dehydrogenase (NAD), EC 1.1.1.26, 1.1.1.29, 1.1.1.79
   Glyoxylate + H+ + NADH => Glycolate + NAD+  (cytosol)
   Genes: k141_98_333

4. Glycolate dehydrogenase (NADP), EC 1.1.1.79
   Glyoxylate + H+ + NADPH => Glycolate + NADP+  (cytosol)
   Genes: k141_98_333

5. Glycerate kinase, EC 2.7.1.31
   ATP + (R)-Glycerate => 3-Phospho-D-glycerate + ADP + H+  (cytosol)
   Genes: k141_14_281